Generated from BioCyc Pathway/Genome Database (ErlonMendes/Engenharia-Quimica-MATLAB), a genome-scale metabolic model of Clostridium acetobutylicum ATCC 824: subsystems with one or two reactions (part 1 of 2)

- L-valine + 2-oxoglutarate ⇌ L-glutamate + 3-methyl-2-oxobutanoate in the CCO-CYTOSOL. L-Valine:2-oxoglutarate aminotransferase (EC 2.6.1.42), encoded by (CA_C2226) or (CA_C1479).
Subsystem: ALANINE-VALINESYN-PWY, VALSYN-PWY, PWY-5057, VALDEG-PWY

- beta-D-fructofuranose + ATP → H+ + beta-D-fructofuranose 6-phosphate + ADP in the CCO-CYTOSOL. ATP:D-fructose 6-phosphotransferase (EC 2.7.1.4), encoded by (CA_C0424) or (CA_C1523).
Subsystem: PWY-3801, SUCUTIL-PWY, P122-PWY

- L-leucine + 2-oxoglutarate ⇌ L-glutamate + 4-methyl-2-oxopentanoate in the CCO-CYTOSOL. L-Leucine:2-oxoglutarate aminotransferase (EC 2.6.1.6, 2.6.1.42), encoded by (CA_C2226) or (CA_C1479).
Subsystem: LEUSYN-PWY, PWY-5076

- L-isoleucine + 2-oxoglutarate ⇌ L-glutamate + (S)-3-methyl-2-oxopentanoate in the CCO-CYTOSOL. L-Isoleucine:2-oxoglutarate aminotransferase (EC 2.6.1.42), encoded by (CA_C2226) or (CA_C1479).
Subsystem: PWY-5104, ILEUDEG-PWY, ILEUSYN-PWY

- H+ + H2O + cytidine → uridine + ammonium in the CCO-CYTOSOL. Cytidine aminohydrolase (EC 3.5.4.5), encoded by CA_C1544.
Subsystem: PWY0-1295, PWY-7193

- L-glutamate + L-cysteine + ATP → H+ + L-gamma-glutamylcysteine + phosphate + ADP in the CCO-CYTOSOL. L-Glutamate:L-cysteine gamma-ligase (ADP-forming) (EC 6.3.2.2), encoded by CA_C1539.
- glycine + L-gamma-glutamylcysteine + ATP → H+ + glutathione + phosphate + ADP in the CCO-CYTOSOL. gamma-L-Glutamyl-L-cysteine:glycine ligase (ADP-forming) (EC 6.3.2.3), no gene assigned.
Subsystem: glutathione biosynthesis

- H+ + H2O + 2'-deoxycytidine → 2'-deoxyuridine + ammonium in the CCO-CYTOSOL. Deoxycytidine aminohydrolase (EC 3.5.4.5), encoded by CA_C1544.
Subsystem: PWY-7199, PWY-7181

- phosphate + uridine → alpha-D-ribose-1-phosphate + uracil in the CCO-CYTOSOL. Uridine:orthophosphate ribosyltransferase (EC 2.4.2.2, 2.4.2.3), encoded by CA_C1546.
Subsystem: pyrimidine ribonucleosides degradation

- 2-deoxy-alpha-D-ribose 1-phosphate → 2-deoxy-D-ribose 5-phosphate in the CCO-CYTOSOL. D-deoxyribose 1,5-phosphomutase (EC 5.4.2.7), encoded by CA_C2065.
- 2-deoxy-D-ribose 5-phosphate → acetaldehyde + D-glyceraldehyde 3-phosphate in the CCO-CYTOSOL. 2-deoxy-D-ribose-5-phosphate acetaldehyde-lyase (EC 4.1.2.4), encoded by CA_C1545.
Subsystem: 2'-deoxy-alpha-D-ribose 1-phosphate degradation

- 2'-deoxyuridine + phosphate → 2-deoxy-alpha-D-ribose 1-phosphate + uracil in the CCO-CYTOSOL. deoxyuridine:orthophosphate 2-deoxy-D-ribosyltransferase (EC 2.4.2.2, 2.4.2.3), encoded by CA_C1546.
- phosphate + thymidine ⇌ 2-deoxy-alpha-D-ribose 1-phosphate + thymine in the CCO-CYTOSOL. Thymidine:orthophosphate deoxyribosyltransferase (EC 2.4.2.2, 2.4.2.4), encoded by CA_C1546.
Subsystem: pyrimidine deoxyribonucleosides degradation

- chorismate + L-glutamine → 4-amino-4-deoxychorismate + L-glutamate in the CCO-CYTOSOL. chorismate:L-glutamine aminotransferase (EC 2.6.1.85), encoded by (CA_C0595) or (CA_C1764) or (CA_C3162).
- 4-amino-4-deoxychorismate → H+ + 4-aminobenzoate + pyruvate in the CCO-CYTOSOL. 4-amino-4-deoxychorismate pyruvate-lyase (EC 4.1.3.38), no gene assigned.
Subsystem: 4-aminobenzoate biosynthesis

- UDP-N-acetyl-alpha-D-glucosamine → UDP-N-acetyl-alpha-D-mannosamine in the CCO-CYTOSOL. UDP-N-acetyl-D-glucosamine 2-epimerase (EC 5.1.3.14), encoded by (CA_C2874) or (CA_C3064).
- UDP-N-acetyl-alpha-D-mannosamine + 2 NAD+ + H2O → UDP-N-acetyl-alpha-D-mannosaminouronate + 2 NADH + 3 H+ in the CCO-CYTOSOL. UDPMANNACADEHYDROG-RXN (EC 1.1.1.336), no gene assigned.
Subsystem: UDP-N-acetyl-alpha-D-mannosaminouronate biosynthesis

- tRNAgln + L-glutamate + ATP + H+ → an L-glutamyl-[tRNAGln] + AMP + diphosphate in the CCO-CYTOSOL. RXN-9386, no gene assigned.
- L-glutamine + an L-glutamyl-[tRNAGln] + ATP + H2O → L-glutamate + an L-glutaminyl-[tRNAgln] + phosphate + ADP + H+ in the CCO-CYTOSOL. 6.3.5.7-RXN, encoded by (CA_C2669) or (CA_C2670) or (CA_C2671) or (CA_C2976) or (CA_C2977).
Subsystem: glutaminyl-tRNAgln biosynthesis via transamidation

- hydrogen peroxide + 2 glutathione → glutathione disulfide + 2 H2O in the CCO-CYTOSOL. Glutathione:hydrogen-peroxide oxidoreductase (EC 1.11.1.9), encoded by (CA_C1549) or (CA_C1570) or (CA_C1571).
- glutathione disulfide + NADPH + H+ → 2 glutathione + NADP+ in the CCO-CYTOSOL. glutathione:NADP+ oxidoreductase (EC 1.8.1.7), no gene assigned.
Subsystem: glutathione-peroxide redox reactions

- (S)-4,5-dihydroxypentan-2,3-dione → (2R,4S)-2-methyl-2,4-dihydroxydihydrofuran-3-one in the CCO-CYTOSOL. RXN-10015, no gene assigned.
- (2R,4S)-2-methyl-2,4-dihydroxydihydrofuran-3-one + H2O → (2R,4S)-2-methyl-2,3,3,4-tetrahydroxytetrahydrofuran in the CCO-CYTOSOL. RXN-10017, no gene assigned.
Subsystem: autoinducer AI-2 biosynthesis I

- (S)-malate + NAD+ ⇌ H+ + oxaloacetate + NADH in the CCO-CYTOSOL. (S)-malate:NAD+ oxidoreductase (EC 1.1.1.37), encoded by (CA_C1596) or (CA_C1589) or (CA_C0566).
Subsystem: MALATE-ASPARTATE-SHUTTLE-PWY, ANARESP1-PWY, FERMENTATION-PWY, GLUCONEO-PWY

- L-aspartate → ammonium + fumarate in the CCO-CYTOSOL. L-Aspartate ammonia-lyase (EC 4.3.1.1), encoded by (CA_C0274) or (CA_C1652).
Subsystem: L-glutamate degradation II

- glycerol + NAD+ → H+ + dihydroxyacetone + NADH in the CCO-CYTOSOL. Glycerol:NAD+ oxidoreductase (EC 1.1.1.6), encoded by CA_C1626.
Subsystem: GLYCEROLMETAB-PWY, PWY-6131

- dihydroxyacetone phosphate + NADPH + H+ → sn-glycerol 3-phosphate + NADP+ in the CCO-CYTOSOL. GLYC3PDEHYDROGBIOSYN-RXN-GLYCEROL-3P/NADP//DIHYDROXY-ACETONE-PHOSPHATE/NADPH/PROTON.59. (EC 1.1.1.94), encoded by (CA_C1322) or (CA_C1712).
- CTP + a 1,2-diacyl-sn-glycerol 3-phosphate + H+ → a CDP-diacylglycerol + diphosphate in the CCO-CYTOSOL. CDP diglyceride pyrophosphorylase (EC 2.7.7.41), encoded by CA_C0796.
Subsystem: PWY-5667, PWY0-1319

- D-4'-phosphopantothenate + L-cysteine + ATP → H+ + R-4'-phosphopantothenoyl-L-cysteine + diphosphate + AMP in the CCO-CYTOSOL. (R)-4'-Phosphopantothenate:L-cysteine ligase (EC 6.3.2.5), encoded by CA_C1720.
Subsystem: superpathway of coenzyme A biosynthesis III (mammals)

- D-4'-phosphopantothenate + L-cysteine + CTP → H+ + R-4'-phosphopantothenoyl-L-cysteine + diphosphate + CMP in the CCO-CYTOSOL. phosphopantothenate-cysteine ligase (EC 6.3.2.5), encoded by CA_C1720.
Subsystem: coenzyme A biosynthesis I (prokaryotic)

- 8-oxo-GTP + H2O → H+ + 8-oxo-GMP + diphosphate in the CCO-CYTOSOL. RXN-11397 (EC 3.6.1.-), no gene assigned.
- 8-oxo-dGTP + H2O → H+ + 8-oxo-dGMP + diphosphate in the CCO-CYTOSOL. 8-oxo-dGTP diphosphohydrolase (EC 3.6.1.55), encoded by CA_C2828.
Subsystem: 8-oxo-(d)GTP detoxification I

- D-ribulose 5-phosphate ⇌ D-xylulose 5-phosphate in the CCO-CYTOSOL. D-Ribulose-5-phosphate 3-epimerase (EC 5.1.3.1), encoded by CA_C1730.
Subsystem: P122-PWY, NONOXIPENT-PWY, PWY-1861

- L-homoserine + acetyl-CoA → O-acetyl-L-homoserine + CoA in the CCO-CYTOSOL. Acetyl-CoA:L-homoserine O-acetyltransferase (EC 2.3.1.31), no gene assigned.
- O-acetyl-L-homoserine + hydrogen sulfide → H+ + L-homocysteine + acetate in the CCO-CYTOSOL. O-Acetyl-L-homoserine acetate-lyase (adding methanethiol) (EC 2.5.1.49), encoded by (CA_C0102) or (CA_C2783).
Subsystem: L-homocysteine biosynthesis

- pseudouridine + ATP → H+ + pseudouridine 5'-phosphate + ADP in the CCO-CYTOSOL. ATP:pseudouridine 5'-phosphotransferase (EC 2.7.1.83), no gene assigned.
- pseudouridine 5'-phosphate + H2O → keto-D-ribose 5-phosphate + uracil in the CCO-CYTOSOL. RXN0-5398-CPD-15895/URACIL//PSEUDOURIDINE-5-P/WATER.42. (EC 4.2.1.70), encoded by (CA_C1015) or (CA_C1266) or (CA_C1851) or (CA_C2114) or (CA_C2676).
Subsystem: pseudouridine degradation

- L-glutamine + 2-oxoglutarate + NADH + H+ → 2 L-glutamate + NAD+ in the CCO-CYTOSOL. L-glutamate:NAD+ oxidoreductase (transaminating) (EC 1.4.1.14), encoded by CA_C1673.
Subsystem: PWY-6963, GLUGLNSYN-PWY

- L-aspartate + ATP → L-aspartyl-4-phosphate + ADP in the CCO-CYTOSOL. ATP:L-aspartate 4-phosphotransferase (EC 2.7.2.4), encoded by (CA_C0278) or (CA_C1810).
- L-aspartyl-4-phosphate + NADPH + H+ → L-aspartate-semialdehyde + phosphate + NADP+ in the CCO-CYTOSOL. L-Aspartate-4-semialdehyde:NADP+ oxidoreductase (phosphorylating) (EC 1.2.1.11), encoded by (CA_C0022) or (CA_C0568).
Subsystem: HOMOSERSYN-PWY, DAPLYSINESYN-PWY

- H+ + L-glutamine + 2-oxoglutarate + NADPH → 2 L-glutamate + NADP+ in the CCO-CYTOSOL. L-Glutamate:NADP+ oxidoreductase (transaminating) (EC 1.4.1.13), encoded by CA_C1674.
Subsystem: GLUTSYN-PWY, GLUTAMINEFUM-PWY

- L-asparagine + H2O → L-aspartate + ammonium in the CCO-CYTOSOL. L-Asparagine amidohydrolase (EC 3.5.1.1, 3.5.1.38), encoded by CA_C1714.
Subsystem: ASPASN-PWY, ASPARAGINE-DEG1-PWY

- phosphate + acetyl-CoA ⇌ acetyl phosphate + CoA in the CCO-CYTOSOL. Acetyl-CoA:orthophosphate acetyltransferase (EC 2.3.1.8), encoded by CA_C1742.
Subsystem: PWY4LZ-257, P3-PWY, PWY-5485, FERMENTATION-PWY, PWY0-1312, P122-PWY

- ADP + acetyl phosphate → ATP + acetate in the CCO-CYTOSOL. ATP:acetate phosphotransferase (EC 2.7.2.1), encoded by CA_C1743.
Subsystem: PWY4LZ-257, P3-PWY, PWY-5485, FERMENTATION-PWY, PWY0-1312

- palmitoyl-CoA + sn-glycerol 3-phosphate → 1-palmitoylglycerol 3-phosphate + CoA in the CCO-CYTOSOL. RXN-1381-PALMITYL-COA/GLYCEROL-3P//1-PALMITOYLGLYCEROL-3-PHOSPHATE/CO-A.63. (EC 2.3.1.15), encoded by CA_C1746.
- palmitoyl-CoA + 1-palmitoylglycerol 3-phosphate → dipalmitoyl phosphatidate + CoA in the CCO-CYTOSOL. RXN-1623-PALMITYL-COA/1-PALMITOYLGLYCEROL-3-PHOSPHATE//CPD0-1422/CO-A.61. (EC 2.3.1.51), encoded by (CA_C0688) or (CA_C0965).
Subsystem: CDP-diacylglycerol biosynthesis I

- a palmitoyl-[acp] + sn-glycerol 3-phosphate → 1-palmitoylglycerol 3-phosphate + a holo-[acyl-carrier protein] in the CCO-CYTOSOL. RXN-10462-Palmitoyl-ACPs/GLYCEROL-3P//1-PALMITOYLGLYCEROL-3-PHOSPHATE/ACP.64. (EC 2.3.1.15), encoded by CA_C1746.
- a 1-acyl-sn-glycerol 3-phosphate + an acyl-[acyl-carrier protein] → a 1,2-diacyl-sn-glycerol 3-phosphate + a holo-[acyl-carrier protein] in the CCO-CYTOSOL. 1-ACYLGLYCEROL-3-P-ACYLTRANSFER-RXN (EC 2.3.1.51), encoded by (CA_C0688) or (CA_C0965).
Subsystem: CDP-diacylglycerol biosynthesis II

- ATP + dCMP → ADP + dCDP in the CCO-CYTOSOL. ATP:CMP phosphotransferase (EC 2.7.4.13, 2.7.4.14, 2.7.4.25), encoded by CA_C1848.
Subsystem: pyrimidine deoxyribonucleotide phosphorylation

- ATP + CMP → ADP + CDP in the CCO-CYTOSOL. ATP:CMP phosphotransferase (EC 2.7.4.14, 2.7.4.25), encoded by CA_C1848.
- CDP + ATP → CTP + ADP in the CCO-CYTOSOL. ATP:nucleoside-diphosphate phosphatransferase (EC 2.7.4.6), encoded by CA_C0997.
Subsystem: CMP phosphorylation

- preQ0 + 2 NADPH + 3 H+ → preQ1 + 2 NADP+ in the CCO-CYTOSOL. queuine:NADP+ oxidoreductase (EC 1.7.1.13), no gene assigned.
- a guanine34 in tRNA + preQ1 → a 7-aminomethyl-7-deazaguanosine34 in tRNA + guanine in the CCO-CYTOSOL. Q-insertase (EC 2.4.2.29), encoded by CA_C2282.
Subsystem: queuosine biosynthesis

- xanthosine + phosphate → alpha-D-ribose-1-phosphate + xanthine in the CCO-CYTOSOL. Xanthosine:orthophosphate ribosyltransferase (EC 2.4.2.1), encoded by CA_C2064.
Subsystem: PWY0-1296, SALVPURINE2-PWY, PWY-5695

- 2 L-glutamine + acetyl-CoA → N-acetylglutaminylglutamine + CoA + H2O + H+ in the CCO-CYTOSOL. RXN-13455, no gene assigned.
- N-acetylglutaminylglutamine + L-glutamine → N-acetylglutaminylglutamine amide + L-glutamate in the CCO-CYTOSOL. RXN-13456, encoded by (CA_C0595) or (CA_C1764).
Subsystem: N-acetylglutaminylglutamine amide biosynthesis

- coproporphyrinogen III + 2 S-adenosyl-L-methionine → protoporphyrinogen IX + 2 CO2 + 2 L-methionine + 2 5'-deoxyadenosine in the CCO-CYTOSOL. coproporphyrinogen-III:S-adenosyl-L-methionine (EC 1.3.99.22), encoded by (CA_C1279) or (CA_C2271) or (CA_C2422).
- protoporphyrinogen IX + 3 a menaquinone → protoporphyrin IX + 3 a menaquinol in the CCO-CYTOSOL. HemG (EC 1.3.5.3), no gene assigned.
Subsystem: heme b biosynthesis II (oxygen-independent)

- uroporphyrinogen-III + 4 H+ → coproporphyrinogen III + 4 CO2 in the CCO-CYTOSOL. Uroporphyrinogen-III carboxy-lyase (EC 4.1.1.37), no gene assigned.
- protoporphyrin IX + Fe2+ → protoheme IX + 2 H+ in the CCO-CYTOSOL. Protoporphyrin ferro-lyase (EC 4.99.1.1), no gene assigned.
Subsystem: PWY0-1415, HEMESYN2-PWY

- coproporphyrinogen III + oxygen + 2 H+ → protoporphyrinogen IX + 2 CO2 + 2 H2O in the CCO-CYTOSOL. Coproporphyrinogen:oxygen oxidoreductase(decarboxylating) (EC 1.3.3.3), encoded by (CA_C1279) or (CA_C2271).
- protoporphyrinogen IX + 3 oxygen → protoporphyrin IX + 3 hydrogen peroxide in the CCO-CYTOSOL. Protoporphyrinogen-IX:oxygen oxidoreductase (EC 1.3.3.4), no gene assigned.
Subsystem: superpathway of heme b biosynthesis from uroporphyrinogen-III

- guanosine + phosphate → guanine + alpha-D-ribose-1-phosphate in the CCO-CYTOSOL. guanosine:orthophosphate ribosyltransferase (EC 2.4.2.1, 2.4.2.15), encoded by CA_C2064.
Subsystem: PWY0-1296, PWY-6620, PWY-6608

- H+ + H2O + adenosine → ammonium + inosine in the CCO-CYTOSOL. Adenosine aminohydrolase (EC 3.5.4.4), encoded by CA_C3005.
- inosine + phosphate → hypoxanthine + alpha-D-ribose-1-phosphate in the CCO-CYTOSOL. inosine:orthophosphate ribosyltransferase (EC 2.4.2.1), encoded by CA_C2064.
Subsystem: PWY0-1296, PWY-6609, SALVADEHYPOX-PWY

- 2-[(2R,5Z)-(2-carboxy-4-methylthiazol-5(2H)-ylidene]ethyl phosphate → 2-(2-carboxy-4-methylthiazol-5-yl)ethyl phosphate in the CCO-CYTOSOL. 2-(2-carboxy-4-methylthiazol-5-yl)ethyl phosphate isomerase (EC 5.3.99.10), no gene assigned.
- glycine + oxygen → 2-iminoacetate + hydrogen peroxide + H+ in the CCO-CYTOSOL. glycine oxidase, no gene assigned.
Subsystem: thiazole component of thiamine diphosphate biosynthesis II

- L-tyrosine + S-adenosyl-L-methionine + an unknown reduced electron acceptor → 2-iminoacetate + 4-methylphenol + 5'-deoxyadenosine + L-methionine + an unknown oxidized electron acceptor + 2 H+ in the CCO-CYTOSOL. 2-iminoacetate synthase (EC 4.1.99.19), no gene assigned.
- an S-sulfanyl-[L-cysteine desulfurase] + a ThiI sulfur-carrier protein → an [L-cysteine desulfurase] + an S-sulfanyl-[ThiI sulfur-carrier protein] in the CCO-CYTOSOL. RXN-14382, encoded by CA_C2234.
Subsystem: thiazole component of thiamine diphosphate biosynthesis I

- adenosine + phosphate ⇌ adenine + alpha-D-ribose-1-phosphate in the CCO-CYTOSOL. Adenosine:orthophosphate ribosyltransferase (EC 2.4.2.1), encoded by CA_C2064.
Subsystem: P121-PWY, PWY0-1296, PWY-6609

- alpha-D-ribose-1-phosphate → keto-D-ribose 5-phosphate in the CCO-CYTOSOL. PPENTOMUT-RXN-RIBOSE-1P//CPD-15895.21. (EC 5.4.2.7), encoded by CA_C2065.
Subsystem: purine ribonucleosides degradation

- H+ + pyruvate + D-glyceraldehyde 3-phosphate → 1-deoxy-D-xylulose 5-phosphate + CO2 in the CCO-CYTOSOL. 1-Deoxy-D-xylulose-5-phosphate pyruvate-lyase (carboxylating) (EC 2.2.1.7), encoded by (CA_P0106) or (CA_C2077).
- 1-deoxy-D-xylulose 5-phosphate + 2-iminoacetate + a thiocarboxy-[ThiS-Protein] → 2-[(2R,5Z)-(2-carboxy-4-methylthiazol-5(2H)-ylidene]ethyl phosphate + 2 H2O + a ThiS sulfur-carrier protein in the CCO-CYTOSOL. thiazole synthase (EC 2.8.1.10), encoded by CA_C2922.
Subsystem: PWY-6891, PWY-6892

- (2E,6E)-farnesyl diphosphate + 8 isopentenyl diphosphate ⇌ di-trans,octa-cis-undecaprenyl diphosphate + 8 diphosphate in the CCO-CYTOSOL. di-trans,poly-cis-Decaprenyl-diphosphate:isopentenyl-diphosphate (EC 2.5.1.31), encoded by CA_C1791.
Subsystem: di-trans,poly-cis-undecaprenyl phosphate biosynthesis

- S-adenosyl-L-homocysteine + H2O → S-ribosyl-L-homocysteine + adenine in the CCO-CYTOSOL. S-Adenosyl-L-homocysteine homocysteinylribohydrolase (EC 3.2.2.9), encoded by CA_C2117.
- S-ribosyl-L-homocysteine → L-homocysteine + (S)-4,5-dihydroxypentan-2,3-dione in the CCO-CYTOSOL. S-(5-deoxy-D-ribos-5-yl)-L-homocysteine homocysteine-lyase (EC 4.4.1.21), encoded by CA_C2942.
Subsystem: PWY-6151, PWY-6153

- UDP-N-acetylmuramoyl-L-alanyl--D-glutamate + meso-diaminopimelate + ATP → H+ + UDP-N-acetylmuramoyl-L-alanyl-gamma-D-glutamyl-meso-2,6-diaminopimelate + phosphate + ADP in the CCO-CYTOSOL. UDP-N-acetylmuramoyl-L-alanyl-D-glutamate:meso-2,6- (EC 6.3.2.13), encoded by (CA_C0962) or (CA_C2819) or (CA_C2129).
- UDP-N-acetylmuramoyl-L-alanyl-gamma-D-glutamyl-meso-2,6-diaminopimelate + D-alanyl-D-alanine + ATP → H+ + UDP-N-acetyl-alpha-D-muramoyl-L-alanyl-gamma-D-glutamyl-meso-2,6-diaminopimeloyl-D-alanyl-D-alanine + phosphate + ADP in the CCO-CYTOSOL. UDP-N-acetylmuramoyl-L-alanyl-D-glutamyl-meso-2,6- (EC 6.3.2.10), encoded by CA_C2128.
Subsystem: UDP-N-acetylmuramoyl-pentapeptide biosynthesis I (meso-diaminopimelate containing)

- an [apo BCAA dehydrogenase E2 protein] N6-dihydrolipoyl-L-lysine + NAD+ ⇌ an [apo BCAA dehydrogenase E2 protein] N6-lipoyl-L-lysine + NADH + H+ in the CCO-CYTOSOL. RXN-7719 (EC 1.8.1.4), no gene assigned.
Subsystem: ILEUDEG-PWY, VALDEG-PWY

- AMP + H2O → adenosine + phosphate in the CCO-CYTOSOL. Adenosine 5'-monophosphate phosphohydrolase (EC 3.1.3.5), encoded by CA_C1963.
- hypoxanthine + NAD+ + H2O → xanthine + NADH + H+ in the CCO-CYTOSOL. Xanthine:NAD+ oxidoreductase (EC 1.17.1.4), no gene assigned.
Subsystem: adenosine nucleotides degradation II

- H+ + alpha-D-glucose 1-phosphate + ATP → ADP-alpha-D-glucose + diphosphate in the CCO-CYTOSOL. ATP:alpha-D-glucose-1-phosphate adenyltransferase (EC 2.7.7.27), encoded by (CA_C2238) or (CA_C2237).
Subsystem: glycogen biosynthesis I (from ADP-D-Glucose)

- XMP + H2O → xanthosine + phosphate in the CCO-CYTOSOL. Xanthosine 5'-phosphate phosphohydrolase (EC 3.1.3.5), encoded by CA_C1963.
Subsystem: inosine 5'-phosphate degradation

- adenine + 5-phospho-alpha-D-ribose 1-diphosphate → AMP + diphosphate in the CCO-CYTOSOL. AMP:pyrophosphate phosphoribosyltransferase (EC 2.4.2.7), encoded by CA_C2275.
Subsystem: PWY-6605, P121-PWY, PWY-6610

- GMP + H2O → guanosine + phosphate in the CCO-CYTOSOL. Guanosine 5'-monophosphate phosphohydrolase (EC 3.1.3.5), encoded by CA_C1963.
- H+ + H2O + guanine → ammonium + xanthine in the CCO-CYTOSOL. Guanine aminohydrolase (EC 3.5.4.3), encoded by CA_C0282.
Subsystem: guanosine nucleotides degradation III

- H+ + S-adenosyl-L-methionine → CO2 + S-adenosyl 3-(methylthio)propylamine in the CCO-CYTOSOL. S-Adenosyl-L-methionine carboxy-lyase (EC 4.1.1.50), encoded by CA_C2601.
- putrescine + S-adenosyl 3-(methylthio)propylamine → H+ + spermidine + S-methyl-5'-thioadenosine in the CCO-CYTOSOL. S-Adenosylmethioninamine:putrescine 3-aminopropyltransferase (EC 2.5.1.16), encoded by CA_C2602.
Subsystem: spermidine biosynthesis I

- (S)-3-hydroxybutanoyl-CoA + NAD+ ⇌ acetoacetyl-CoA + NADH + H+ in the CCO-CYTOSOL. (S)-3-Hydroxybutanoyl-CoA:NAD+ oxidoreductase (EC 1.1.1.35), encoded by CA_C2009.
Subsystem: PWY-6583, CENTFERM-PWY

- 5-amino-1-(5-phospho-beta-D-ribosyl)imidazole + ATP + hydrogen carbonate → 2 H+ + N5-carboxyaminoimidazole ribonucleotide + ADP + phosphate in the CCO-CYTOSOL. 5-amino-1-(5-phospho-D-ribosyl)imidazole:carbon-dioxide ligase (EC 6.3.4.18), no gene assigned.
- N5-carboxyaminoimidazole ribonucleotide → 5-amino-1-(5-phospho-D-ribosyl)imidazole-4-carboxylate in the CCO-CYTOSOL. 5-carboxyamino-1-(5-phospho-D-ribosyl)imidazole carboxymutase (EC 5.4.99.18), no gene assigned.
Subsystem: inosine-5'-phosphate biosynthesis I

- a CDP-diacylglycerol + ethanolamine → an L-1-phosphatidylethanolamine + CMP + H+ in the CCO-CYTOSOL. RXN-15544, no gene assigned.
- a CDP-diacylglycerol + an L-1-phosphatidyl-glycerol → a cardiolipin + CMP + H+ in the CCO-CYTOSOL. RXN-8141, encoded by CA_C3316.
Subsystem: cardiolipin and phosphatidylethanolamine biosynthesis (Xanthomonas)

- alpha-D-glucose 1-phosphate → D-glucopyranose 6-phosphate in the CCO-CYTOSOL. RXN66-532 (EC 5.4.2.2, 5.4.2.5), no gene assigned.
Subsystem: glycogen degradation II

- butanoyl-CoA + acetate → n-butanoate + acetyl-CoA in the CCO-CYTOSOL. Butanoyl-CoA:acetate CoA-transferase (EC 2.8.3.8), no gene assigned.
Subsystem: PWY-5676, PWY-5022, P162-PWY, P3-PWY

- an [L-cysteine desulfurase] + L-cysteine → an S-sulfanyl-[L-cysteine desulfurase] + L-alanine in the CCO-CYTOSOL. RXN-15881-L-Cysteine-Desulfurases/CYS//Persulfurated-L-cysteine-desulfurases/L-ALPHA-ALANINE.83. (EC 2.8.1.7), no gene assigned.
Subsystem: [2Fe-2S] iron-sulfur cluster biosynthesis

- 2 ATP + L-glutamine + hydrogen carbonate + H2O → L-glutamate + carbamoyl-phosphate + 2 ADP + phosphate + 2 H+ in the CCO-CYTOSOL. Carbon-dioxide:L-glutamine amido-ligase (ADP-forming, (EC 6.3.5.5), encoded by (CA_C2645) or (CA_C2644) or (CA_C2189).
- 2 ATP + hydrogen carbonate + ammonium → 2 ADP + phosphate + carbamoyl-phosphate + 2 H+ in the CCO-CYTOSOL. rxn07456 (EC 6.3.5.5), encoded by (CA_C2189) or (CA_C2644) or (CA_C2645).
Subsystem: PWY-5686, ARGSYN-PWY, ARGSYNBSUB-PWY, PWY-7400

- (S)-3-hydroxybutanoyl-CoA → H2O + crotonyl-CoA in the CCO-CYTOSOL. (S)-3-Hydroxybutanoyl-CoA hydro-lyase (EC 4.2.1.150), encoded by (CA_C2016) or (CA_C2012).
Subsystem: PWY-6583, CENTFERM-PWY, P3-PWY

- dihydroxyacetone + phosphoenolpyruvate → dihydroxyacetone phosphate + pyruvate in the CCO-CYTOSOL. 2.7.1.121-RXN, no gene assigned.
Subsystem: glycerol degradation V

- alpha-D-glucose 6-phosphate → beta-D-fructofuranose 6-phosphate in the CCO-CYTOSOL. RXN-6182 (EC 5.3.1.9), encoded by CA_C2680.
- sucrose + UDP + H+ → UDP-alpha-D-glucose + beta-D-fructofuranose in the CCO-CYTOSOL. Sucrose synthase (EC 2.4.1.13), no gene assigned.
Subsystem: sucrose degradation II (sucrose synthase)

- beta-D-glucose 6-phosphate ⇌ beta-D-fructofuranose 6-phosphate in the CCO-CYTOSOL. beta-D-Glucose 6-phosphate ketol-isomerase (EC 5.3.1.9), encoded by CA_C2680.
Subsystem: PWY-5659, PWY-6142, P122-PWY, GLUCONEO-PWY, SUCSYN-PWY, GLYCOLYSIS, UDPNAGSYN-PWY

- IMP + H2O + NAD+ → XMP + NADH + H+ in the CCO-CYTOSOL. IMP:NAD+ oxidoreductase (EC 1.1.1.205), encoded by CA_C2701.
Subsystem: PWY-5695, PWY-7221

- acetoacetyl-CoA + NADPH + H+ → (R)-3-hydroxybutanoyl-CoA + NADP+ in the CCO-CYTOSOL. (S)-3-Hydroxybutanoyl-CoA:NADP+ oxidoreductase (EC 1.1.1.36), no gene assigned.
- (R)-3-hydroxybutanoyl-CoA → H2O + crotonyl-CoA in the CCO-CYTOSOL. 3-HYDROXBUTYRYL-COA-DEHYDRATASE-RXN (EC 4.2.1.55), encoded by (CA_C2712) or (CA_C2016) or (CA_C2012).
Subsystem: acetyl-CoA fermentation to butanoate

- ethanolamine ⇌ ammonium + acetaldehyde in the CCO-CYTOSOL. Ethanolamine ammonia-lyase (EC 4.3.1.7), encoded by (CA_C2718) or (CA_C2717).
Subsystem: ethanolamine utilization

- chitotriose + H2O → N,N'-diacetylchitobiose + N-Acetyl-D-glucosamine in the CCO-CYTOSOL. chitotriose beta-N-acetylglucosaminidase (EC 3.2.1.52), no gene assigned.
- N,N'-diacetylchitobiose + H2O → 2 N-Acetyl-D-glucosamine in the CCO-CYTOSOL. Hexosaminidase (EC 3.2.1.52), no gene assigned.
Subsystem: chitin degradation II (Vibrio)

- L-aspartate + 2-oxoglutarate ⇌ L-glutamate + oxaloacetate in the CCO-CYTOSOL. L-Aspartate:2-oxoglutarate aminotransferase (EC 2.6.1.1), encoded by (CA_C0221) or (CA_C1001) or (CA_C1819) or (CA_C2832).
Subsystem: ASPARTATE-DEG1-PWY, ASPARTATESYN-PWY, GLUTDEG-PWY, MALATE-ASPARTATE-SHUTTLE-PWY

- ATP + L-methionine + H2O → phosphate + diphosphate + S-adenosyl-L-methionine in the CCO-CYTOSOL. ATP:L-methione S-adenosyltransferase (EC 2.5.1.6), encoded by CA_C2856.
Subsystem: S-adenosyl-L-methionine biosynthesis

- N,N'-diacetylchitobiose 6'-phosphate + H2O → N-monoacetylchitobiose 6'-phosphate + acetate in the CCO-CYTOSOL. chitooligosaccharide deacetylase (EC 3.5.1.105), no gene assigned.
- N-monoacetylchitobiose 6'-phosphate + H2O → N-acetyl-D-glucosamine 6-phosphate + D-glucosamine in the CCO-CYTOSOL. RXN0-7002 (EC 3.2.1.86), encoded by (CA_C0743) or (CA_C1408).
Subsystem: chitobiose degradation

- 2 acetyl-CoA → acetoacetyl-CoA + CoA in the CCO-CYTOSOL. Acetyl-CoA:acetyl-CoA C-acetyltransferase (EC 2.3.1.9), encoded by (CA_P0078) or (CA_C2873).
Subsystem: PWY-5676, PWY-6583, CENTFERM-PWY, PWY-6588, PWY-7003

- 5-phospho-alpha-D-ribose 1-diphosphate + uracil → diphosphate + UMP in the CCO-CYTOSOL. UMP:pyrophosphate phosphoribosyltransferase (EC 2.4.2.9), encoded by (CA_C2113) or (CA_C2879).
Subsystem: pyrimidine nucleobases salvage I

- (2E,6E)-farnesyl diphosphate + isopentenyl diphosphate → geranylgeranyl diphosphate + diphosphate in the CCO-CYTOSOL. trans,trans-Farnesyl-diphosphate:isopentenyl-diphosphate (EC 2.5.1.29), encoded by CA_C2080.
Subsystem: geranylgeranyl diphosphate biosynthesis

- 5,10-methylenetetrahydrofolate + H+ + NADH → 5-methyl-tetrahydrofolate + NAD+ in the CCO-CYTOSOL. 1.5.1.20-RXN, no gene assigned.
Subsystem: CODH-PWY, 1CMET2-PWY, PWY-2201

- L-glutamine + H2O → L-glutamate + ammonium in the CCO-CYTOSOL. L-Glutamine amidohydrolase (EC 3.5.1.2, 3.5.1.38), encoded by (CA_C0594) or (CA_C1674) or (CA_C2243) or (CA_C2249) or (CA_C2189) or (CA_C2644) or (CA_C2645) or (CA_C0595) or (CA_C1764) or (CA_C2700) or (CA_C2892).
Subsystem: GLUTAMINDEG-PWY, PWY-6466, GLUTSYN-PWY, GLUTAMINEFUM-PWY, ASPARAGINE-BIOSYNTHESIS, PWY-5686, ARGSYN-PWY, ARGSYNBSUB-PWY, PWY-7400, PWY-7221, PWY-7176

- 5,10-methylenetetrahydrofolate + NADP+ ⇌ NADPH + 5,10-methenyltetrahydrofolate in the CCO-CYTOSOL. 5,10-methylenetetrahydrofolate:NADP+ oxidoreductase (EC 1.5.1.5), encoded by CA_C2083.
Subsystem: CODH-PWY, PWY-1722, 1CMET2-PWY, PWY-2201

- H+ + L-aspartate ⇌ beta-alanine + CO2 in the CCO-CYTOSOL. L-Aspartate 1-carboxy-lyase (EC 4.1.1.11), encoded by CA_C2916.
Subsystem: beta-alanine biosynthesis III

- UDP-N-acetylmuramoyl-L-alanyl--D-glutamate + L-lysine + ATP → H+ + phosphate + UDP-N-acetylmuramoyl-L-alanyl-gamma-D-glutamyl-L-lysine + ADP in the CCO-CYTOSOL. 6.3.2.7-RXN, no gene assigned.
- UDP-N-acetylmuramoyl-L-alanyl-gamma-D-glutamyl-L-lysine + D-alanyl-D-alanine + ATP → H+ + UDP-N-acetyl-alpha-D-muramoyl-L-alanyl-gamma-D-glutamyl-L-lysyl-D-alanyl-D-alanine + phosphate + ADP in the CCO-CYTOSOL. 6.3.2.10-RXN, encoded by CA_C2128.
Subsystem: UDP-N-acetylmuramoyl-pentapeptide biosynthesis II (lysine-containing)

- beta-nicotinate D-ribonucleotide + ATP + H+ → nicotinate adenine dinucleotide + diphosphate in the CCO-CYTOSOL. ATP:nicotinamide-nucleotide adenylyltransferase (EC 2.7.7.18), encoded by CA_C1262.
- ATP + nicotinate adenine dinucleotide + L-glutamine + H2O → H+ + L-glutamate + AMP + diphosphate + NAD+ in the CCO-CYTOSOL. Deamido-NAD+:L-glutamine amido-ligase (AMP-forming) (EC 6.3.5.1), no gene assigned.
Subsystem: PYRIDNUCSAL-PWY, PYRIDNUCSYN-PWY, PWY-5653

- UDP-alpha-D-galactose ⇌ UDP-alpha-D-galactofuranose in the CCO-CYTOSOL. UDP-D-galactopyranose furanomutase (EC 5.4.99.9), encoded by CA_C2169.
Subsystem: O-antigen building blocks biosynthesis (E. coli)

- aminocarboxymuconate semialdehyde → quinolinate + H2O in the CCO-CYTOSOL. rxn02989, no gene assigned.
Subsystem: NAD biosynthesis from 2-amino-3-carboxymuconate semialdehyde

- alpha-D-galactose + ATP → H+ + alpha-D-galactose 1-phosphate + ADP in the CCO-CYTOSOL. ATP:D-galactose 1-phosphotransferase (EC 2.7.1.6), encoded by CA_C2959.
Subsystem: PWY-3821, PWY-6317

- 5,10-methylenetetrahydrofolate + dUMP → dTMP + 7,8-dihydrofolate in the CCO-CYTOSOL. 5,10-Methylenetetrahydrofolate:dUMP C-methyltransferase (EC 2.1.1.45), encoded by CA_C3003.
Subsystem: PWY0-166, 1CMET2-PWY, PWY-7199, PWY-7187, PWY-7184, PWY-7210

- ATP + dTMP → ADP + dTDP in the CCO-CYTOSOL. ATP:dTMP phosphotransferase (EC 2.7.4.9, 2.7.4.12, 2.7.4.13), no gene assigned.
- dTDP + ATP → dTTP + ADP in the CCO-CYTOSOL. ATP:nucleoside-diphosphate phosphatransferase (EC 2.7.4.6), encoded by CA_C0997.
Subsystem: PWY0-166, PWY-7187, PWY-7184, PWY-7197, PWY-7210

- H2O + CTP → H+ + phosphate + CDP in the CCO-CYTOSOL. CTP diphosphohydrolase (EC 3.6.1.15), no gene assigned.
Subsystem: PWY-7184, PWY-7210

- dCDP + H2O → dCMP + phosphate + H+ in the CCO-CYTOSOL. dCDP nucleotidohydrolase (EC 3.6.1.6), no gene assigned.
- H+ + dCMP + H2O → ammonium + dUMP in the CCO-CYTOSOL. dCMP aminohydrolase (EC 3.5.4.12), encoded by CA_C2876.
Subsystem: pyrimidine deoxyribonucleotides biosynthesis from CTP

- L-glutamate + N-acetyl-L-ornithine → N-acetyl-L-glutamate + L-ornithine in the CCO-CYTOSOL. N2-Acetyl-L-ornithine:L-glutamate N-acetyltransferase (EC 2.3.1.35), encoded by (CA_C2391) or (CA_C3020).
Subsystem: L-arginine biosynthesis II (acetyl cycle)

- an [L-cysteine desulfurase] + L-cysteine → an S-sulfanyl-[L-cysteine desulfurase] + L-alanine in the CCO-CYTOSOL. RXN0-308-L-Cysteine-Desulfurases/CYS//Persulfurated-L-cysteine-desulfurases/L-ALPHA-ALANINE.83. (EC 2.8.1.7), encoded by CA_C2234.
Subsystem: PWY0-1021, PWY-6891, PWY-6892

- H+ + formate → CO2 + H2 in the CCO-CYTOSOL. Formate-hydrogen lyase, no gene assigned.
Subsystem: ANARESP1-PWY, FERMENTATION-PWY

- pyruvate + CoA + NAD+ → acetyl-CoA + CO2 + NADH in the CCO-CYTOSOL. pyruvate:NAD+ 2-oxidoreductase (CoA-acetylating) (EC 1.2.1.-), no gene assigned.
Subsystem: ANARESP1-PWY

- L-serine + acetyl-CoA → O-acetyl-L-serine + CoA in the CCO-CYTOSOL. serine O-acetyltransferase (EC 2.3.1.30), encoded by CA_C0687.
- O-acetyl-L-serine + hydrogen sulfide → H+ + L-cysteine + acetate in the CCO-CYTOSOL. O3-Acetyl-L-serine acetate-lyase (adding hydrogen sulfide) (EC 2.5.1.47), encoded by (CA_C0931) or (CA_C2235).
Subsystem: L-cysteine biosynthesis I

- butanoyl-CoA + phosphate → butanoyl phosphate + CoA in the CCO-CYTOSOL. Butanoyl-CoA:orthophosphate butanoyltransferase (EC 2.3.1.19), encoded by CA_C3076.
- butanoyl phosphate + ADP → n-butanoate + ATP in the CCO-CYTOSOL. ATP:butyrate 1-phosphotransferase (EC 2.7.2.7), encoded by (CA_C1660) or (CA_C3075).
Subsystem: pyruvate fermentation to butanoate

- N-acetyl-L-ornithine + H2O → L-ornithine + acetate in the CCO-CYTOSOL. N2-Acetyl-L-ornithine amidohydrolase (EC 3.5.1.16), no gene assigned.
Subsystem: L-ornithine biosynthesis I

- ATP + 4-methyl-5-(beta-hydroxyethyl)thiazole → H+ + ADP + 4-methyl-5-(2-phosphonooxyethyl)thiazole in the CCO-CYTOSOL. ATP:4-methyl-5-(2-hydroxyethyl)-thiazole 2-phosphotransferase (EC 2.7.1.50), encoded by (CA_C3095) or (CA_C3096).
- 4-methyl-5-(2-phosphonooxyethyl)thiazole + 4-amino-2-methyl-5-diphosphomethylpyrimidine + H+ → thiamin phosphate + diphosphate in the CCO-CYTOSOL. 2-Methyl-4-amino-5-hydroxymethylpyrimidine-diphosphate:4-methyl-5- (EC 2.5.1.3), encoded by CA_C2920.
Subsystem: PWY-7353

- L-glutamine + L-aspartate + ATP + H2O → H+ + L-glutamate + L-asparagine + diphosphate + AMP in the CCO-CYTOSOL. L-aspartate:L-glutamine amido-ligase (AMP-forming) (EC 6.3.5.4), encoded by (CA_C2249) or (CA_C2243).
Subsystem: L-asparagine biosynthesis I

- L-aspartate + ammonium + ATP → H+ + L-asparagine + diphosphate + AMP in the CCO-CYTOSOL. L-Aspartate:ammonia ligase (AMP-forming) (EC 6.3.1.1), encoded by (CA_C2243) or (CA_C2249).
Subsystem: ASPARAGINESYN-PWY, ASPARAGINE-BIOSYNTHESIS

- L-serine + tetrahydrofolate ⇌ 5,10-methylenetetrahydrofolate + glycine + H2O in the CCO-CYTOSOL. 5,10-Methylenetetrahydrofolate:glycine hydroxymethyltransferase (EC 2.1.2.1), encoded by CA_C2264.
Subsystem: PWY-2161, 1CMET2-PWY, GLYSYN-PWY, PWY-2201

- CO2 + NADPH → formate + NADP+ in the CCO-CYTOSOL. Formate:NADP+ oxidoreductase (EC 1.2.1.43), no gene assigned.
Subsystem: reductive acetyl coenzyme A pathway I (homoacetogenic bacteria)

- 5,10-methylenetetrahydrofolate + 2 a reduced ferredoxin + 2 H+ → 5-methyl-tetrahydrofolate + 2 an oxidized ferredoxin in the CCO-CYTOSOL. 5,10-methylenetetrahydrofolate reductase (EC 1.5.7.1), no gene assigned.
Subsystem: CODH-PWY, PWY-2201

- phosphoenolpyruvate + hydrogen carbonate → phosphate + oxaloacetate in the CCO-CYTOSOL. PEP carboxylase (EC 4.1.1.31), no gene assigned.
Subsystem: ANARESP1-PWY, FERMENTATION-PWY, PWY-6142

- H2O + 5,10-methenyltetrahydrofolate ⇌ H+ + 10-formyl-tetrahydrofolate in the CCO-CYTOSOL. 5,10-Methenyltetrahydrofolate 5-hydrolase(decyclizing) (EC 3.5.4.9), encoded by (CA_C2083) or (CA_C2310).
Subsystem: CODH-PWY, PWY-1722, 1CMET2-PWY, PWY-6613, PWY-2201

- (R)-pantothenate + ATP → H+ + D-4'-phosphopantothenate + ADP in the CCO-CYTOSOL. ATP:pantothenate 4'-phosphotransferase (EC 2.7.1.33), encoded by CA_C3200.
Subsystem: COA-PWY-1, PANTO-PWY

- geranyl diphosphate + H2O → (3S)-linalool + diphosphate in the CCO-CYTOSOL. 4.2.3.25-RXN, no gene assigned.
- geranyl diphosphate + H2O → (3R)-linalool + diphosphate in the CCO-CYTOSOL. 4.2.3.26-RXN, no gene assigned.
Subsystem: superpathway of linalool biosynthesis

- isopentenyl diphosphate ⇌ dimethylallyl diphosphate in the CCO-CYTOSOL. Isopentenyl-diphosphate delta3-delta2-isomerase (EC 5.3.3.2), no gene assigned.
- geranyl diphosphate + isopentenyl diphosphate → (2E,6E)-farnesyl diphosphate + diphosphate in the CCO-CYTOSOL. Geranyl-diphosphate:isopentenyl-diphosphate geranyltrans-transferase (EC 2.5.1.10), encoded by CA_C0800.
Subsystem: trans, trans-farnesyl diphosphate biosynthesis